One subsystem of 39498.0 (lanl/friendlyNets), a genome-scale metabolic model of [Eubacterium] yurii: 4 reactions and 4 genes.
The model file names no subsystems; reactions are grouped by the subsystem or pathway that their identifiers have in BiGG, VMH, KEGG or MetaCyc, so a group may be only a fragment of its pathway.

- L-Histidine => Urocanate + NH3 in the cytosol. L-histidine ammonia-lyase (urocanate-forming) (EC 4.3.1.3), encoded by SKC43886.1.
- H+ + 4-Imidazolone-5-propanoate <=> H2O + Urocanate in the cytosol. 4,5-Dihydro-4-oxo-5-imidazolepropanoate hydro-lyase (EC 4.2.1.49), encoded by SKC43832.1.
- 4-Imidazolone-5-propanoate + H2O + H+ => N-Formimino-L-glutamate in the cytosol. 4-imidazolone-5-propanoate amidohydrolase (EC 3.5.2.7), encoded by SKC43802.1.
- L-Glutamate + 5-Formiminotetrahydrofolate <=> Tetrahydrofolate + N-Formimino-L-glutamate in the cytosol. 5-Formiminotetrahydrofolate:L-glutamate N-formiminotransferase (EC 2.1.2.5), encoded by SKC41896.1 or SKC41896.1.

Genes: SKC43886.1, SKC43802.1, SKC43832.1, SKC41896.1

Subsystem: Histidine metabolism